GCA_030284685.1 (dienerlab/2026_strain_course): phosphopantothenate biosynthesis I
Organism: an organism or community that the file does not name
3 reactions and 1 gene.

reaction | equation | compartment | EC | gene rule | PMID
ATP:pantothenate 4'-phosphotransferase | ATP + Pantetheine → H+ + ADP + Phosphopantetheine | cytosol | 2.7.1.33 | JASUZV010000001_1_69 | -
ATP:pantothenate 4'-phosphotransferase | ATP + N-Pantothenoylcysteine → H+ + ADP + (R)-4'-Phosphopantothenoyl-L-cysteine | cytosol | 2.7.1.33 | JASUZV010000001_1_69 | -
ATP:pantothenate 4'-phosphotransferase | ATP + PAN → H+ + ADP + 4-phosphopantothenate | cytosol | 2.7.1.33 | JASUZV010000001_1_69 | -